Pathway: Glycerophospholipid metabolism - Mycobacterium tuberculosis variant bovis BCG Tokyo 172
KEGG pathway mbt00564
Organism: Mycobacterium tuberculosis variant bovis BCG Tokyo 172 (Prokaryotes > Bacteria > Actinomycetota > Mycobacterium)
The steps and any description are KEGG's general ones. This genome's genes are matched to them by orthology.
Class: Metabolism > Lipid metabolism

## Phosphatidylethanolamine (PE) biosynthesis, PA => PS => PE (module M00093, complete in this genome)
1. Phosphatidate => CDP-diacylglycerol. CTP + Phosphatidate <=> Diphosphate + CDP-diacylglycerol (R01799, EC 2.7.7.41). Catalysed by phosphatidate cytidylyltransferase: cdsA (JTY_2897).
2. CDP-diacylglycerol => Phosphatidylserine. CDP-diacylglycerol + L-Serine <=> CMP + Phosphatidylserine (R01800, EC 2.7.8.8). Catalysed by CDP-diacylglycerol---serine O-phosphatidyltransferase: pssA (JTY_0445).
3. Phosphatidylserine => Phosphatidylethanolamine. Phosphatidylserine <=> Phosphatidylethanolamine + CO2 (R02055, EC 4.1.1.65). Catalysed by phosphatidylserine decarboxylase: psd (JTY_0446).

## Further reactions
- 1,2-Diacyl-sn-glycerol => Phosphatidate. ATP + 1,2-Diacyl-sn-glycerol <=> ADP + Phosphatidate (R02240, EC 2.7.1.107). Catalysed by diacylglycerol kinase (ATP): JTY_2264.
- Phosphatidylcholine => Choline phosphate + 1,2-Diacyl-sn-glycerol. Phosphatidylcholine + H2O <=> 1,2-Diacyl-sn-glycerol + Choline phosphate (R01312, EC 3.1.4.3). Catalysed by phospholipase C: plcD (JTY_1769).
- sn-Glycero-3-phosphocholine => sn-Glycerol 3-phosphate + Choline. sn-Glycero-3-phosphocholine + H2O <=> Choline + sn-Glycerol 3-phosphate (R01030, EC 3.1.4.46). Catalysed by glycerophosphoryl diester phosphodiesterase: glpQ2 (JTY_0327), glpQ1 (JTY_3907).
- sn-Glycerol 3-phosphate <=> Glycerone phosphate. sn-Glycerol 3-phosphate + NAD+ <=> Glycerone phosphate + NADH + H+ (R00842, EC 1.1.1.94). Catalysed by glycerol-3-phosphate dehydrogenase (NAD(P)+): gpdA1 (JTY_0579), gpsA (JTY_2998).
- 1-Acyl-sn-glycerol 3-phosphate => Phosphatidate. Phosphatidate + CoA <=> 1-Acyl-sn-glycerol 3-phosphate + Acyl-CoA (R02241, EC 2.3.1.51). Catalysed by 1-acyl-sn-glycerol-3-phosphate acyltransferase: JTY_2191.
- sn-Glycerol 3-phosphate <=> Glycerone phosphate. sn-Glycerol 3-phosphate + NADP+ <=> Glycerone phosphate + NADPH + H+ (R00844, EC 1.1.1.94). Catalysed by glycerol-3-phosphate dehydrogenase (NAD(P)+): gpdA1, gpsA.
- sn-Glycerol 3-phosphate <=> Glycerone phosphate. sn-Glycerol 3-phosphate + FAD <=> Glycerone phosphate + FADH2 (R00848, EC 1.1.5.3). Catalysed by glycerol-3-phosphate dehydrogenase: glpD1 (JTY_2261), glpD2_1 (JTY_3327), glpD2_2 (JTY_3347), glpD2_3 (JTY_3367).
- sn-Glycerol 3-phosphate => 1-Acyl-sn-glycerol 3-phosphate. sn-Glycerol 3-phosphate + Acyl-CoA <=> 1-Acyl-sn-glycerol 3-phosphate + CoA (R00851, EC 2.3.1.15). Catalysed by glycerol-3-phosphate O-acyltransferase: plsB1 (JTY_1577), plsB2 (JTY_2494).
- Phosphatidylethanolamine => Ethanolamine phosphate + 1,2-Diacyl-sn-glycerol. Phosphatidylethanolamine + H2O <=> 1,2-Diacyl-sn-glycerol + Ethanolamine phosphate (R02052, EC 3.1.4.3). Catalysed by phospholipase C: plcD.
- sn-Glycero-3-phosphoethanolamine => Ethanolamine + sn-Glycerol 3-phosphate. sn-Glycero-3-phosphoethanolamine + H2O <=> Ethanolamine + sn-Glycerol 3-phosphate (R01470, EC 3.1.4.46). Catalysed by glycerophosphoryl diester phosphodiesterase: glpQ2, glpQ1.
- CDP-diacylglycerol => Phosphatidate. CDP-diacylglycerol + H2O <=> CMP + Phosphatidate (R01797, EC 3.6.1.26). Catalysed by CDP-diacylglycerol pyrophosphatase: cdh (JTY_2299).
- CDP-diacylglycerol => Phosphatidylglycerophosphate. CDP-diacylglycerol + sn-Glycerol 3-phosphate <=> CMP + Phosphatidylglycerophosphate (R01801, EC 2.7.8.5). Catalysed by CDP-diacylglycerol---glycerol-3-phosphate 3-phosphatidyltransferase: pgsA3 (JTY_2756).
- Phosphatidylglycerol => 1,2-Diacyl-sn-glycerol + 1,2-Diacyl-sn-glycerol. Phosphatidylglycerol + H2O <=> 1,2-Diacyl-sn-glycerol + sn-Glycerol 3-phosphate (R02027, EC 3.1.4.3). Catalysed by phospholipase C: plcD.
- CDP-diacylglycerol + Phosphatidylglycerol => Cardiolipin. Phosphatidylglycerol + CDP-diacylglycerol <=> Cardiolipin + CMP (R02030, EC 2.7.8.41). Catalysed by cardiolipin synthase (CMP-forming): pgsA2 (JTY_1841).

## Modules complete in this genome
- Phosphatidylethanolamine (PE) biosynthesis, PA => PS => PE (M00093)
